De Novo Triacylglycerol Biosynthesis TG(20:0/18:1(9Z)/20:0) (SMP0019090, PW019965)

Organism: Homo sapiens
Category: Metabolite Pathway / Metabolic

Summary
A triglyceride (TG, triacylglycerol, TAG, or triacylglyceride) is an ester derived from glycerol and three fatty acids. Triglycerides are the main constituents of body fat in humans and other animals, as well as vegetable fat. They are also present in the blood to enable the bidirectional transference of adipose fat and blood glucose from the liver, and are a major component of human skin oils. (Wikipedia) De novo biosynthesis of triglycerides is also known as the phosphatidic acid pathway, and it is mainly associated with the liver and adipose tissue. All membrane-localized enzymes are coloured dark green in the image. First, dihydroxyacetone phosphate (or glycerone phosphate) from glycolysis is used by the cytosolic enzyme glycerol-3-phosphate dehydrogenase [NAD(+)] to synthesize sn-glycerol 3-phosphate. Second, the mitochondrial outer membrane enzyme glycerol-3-phosphate acyltransferase esterifies an acyl-group to the sn-1 position of sn-glycerol 3-phosphate to form 1-acyl-sn-glycerol 3-phosphate (lysophosphatidic acid or LPA). The next three steps are localized to the endoplasmic reticulum membrane. The enzyme 1-acyl-sn-glycerol-3-phosphate acyltransferase converts LPA into phosphatidic acid (1,2-diacyl-sn-glycerol 3-phosphate) by esterifying an acyl-group to the sn-2 position of the glycerol backbone. Next, magnesium-dependent phosphatidate phosphatase catalyzes the conversion of phosphatidic acid into diacylglycerol. Last, the enzyme diacylglycerol O-acyltransferase synthesizes triacylglycerol from diacylglycerol and a fatty acyl-CoA.

Reactions and transport
1. NADH + Dihydroxyacetone phosphate + Hydrogen Ion => NAD + Glycerol 3-phosphate; enzyme: Glycerol-3-phosphate dehydrogenase [NAD(+)], cytoplasmic (GPD1)
2. Eicosanoyl-CoA + Glycerol 3-phosphate => Coenzyme A + LPA(20:0/0:0); enzyme: Glycerol-3-phosphate acyltransferase 1, mitochondrial (GPAM)
3. LPA(20:0/0:0) + Oleoyl-CoA => Coenzyme A + PA(20:0/18:1(9Z)); enzyme: 1-acyl-sn-glycerol-3-phosphate acyltransferase alpha (AGPAT1)
4. Water + PA(20:0/18:1(9Z)) => DG(20:0/18:1(9Z)/0:0) + Phosphate; enzyme: Phosphatidate phosphatase LPIN1 (LPIN1)
5. Eicosanoyl-CoA + DG(20:0/18:1(9Z)/0:0) => TG(20:0/18:1(9Z)/20:0) + Coenzyme A; enzyme: Diacylglycerol O-acyltransferase 1 (DGAT1)

Linked pathways
Glycolysis via Dihydroxyacetone phosphate

Proteins
Glycerol-3-phosphate acyltransferase 1, mitochondrial (GPAM, Q9HCL2); Glycerol-3-phosphate dehydrogenase [NAD(+)], cytoplasmic (GPD1, P21695); 1-acyl-sn-glycerol-3-phosphate acyltransferase alpha (AGPAT1, Q99943); Diacylglycerol O-acyltransferase 1 (DGAT1, O75907); Phosphatidate phosphatase LPIN1 (LPIN1, Q14693)

Metabolites
Coenzyme A; DG(20:0/18:1(9Z)/0:0); Dihydroxyacetone phosphate; Eicosanoyl-CoA; Glycerol 3-phosphate; Hydrogen Ion; LPA(20:0/0:0); NAD; NADH; Oleoyl-CoA; PA(20:0/18:1(9Z)); Phosphate; TG(20:0/18:1(9Z)/20:0); Water

References
PMID 18238778, PMID 21873652, PMID 16214399, PMID 8944226, PMID 24549054, PMID 7772607, PMID 14702039, PMID 17974005